gmx (ericamanga/SoybeanSeedModel): Exchange and demand reactions
Organism: an organism or community that the file does not name
90 reactions.

Boundary reactions, cytosol, closed by default: 2-phenylethanol; L-ARABINOSE_c; L-ascorbate; coenzyme A; (1,4-beta-D-glucosyl)n; CONIFERYL-ALCOHOL_c; COUMARYL-ALCOHOL_c; laurate; FAD; GDP-beta;-L-fucose; beta;-D-galactose; GSH; UDP-alpha;-D-galacturonate; indole-3-acetate; maltose; methanethiol; 3-phosphoadenylylsulfate; UDP-L-rhamnose; S-adenosyl-L-methionine; SINAPYL-ALCOHOL_c; Tetrahydrofolate; trans-cinnamate; XYLAN; 2-oxoglutarate; L-ALPHA-ALANINE_c; L-arginine; L-Asparagine; L-aspartate; citrate; L-cysteine; Ethanol; fumarate; 4-AMINO-BUTYRATE_c; L-glutamine; L-glutamate; Glycolate; Glycine; L-histidine; L-Isoleucine; D-threo-isocitrate; L-Leucine; L-lysine; (S)-malate; L-Methionine; L-ornithine; L-Phenylalanine; L-proline; 5-OXOPROLINE_c; L-Serine; succinate; L-Threonine; L-Tryptophan; L-Tyrosine; urea; L-Valine.
Boundary reactions, cytosol, leaves the system: arachidate; Glycerol; Linoleate; Alpha-linolenate; myristate; oleate; palmitate; raffinose; stachyose; stearate; verbascose; CELLWALL_c.
Boundary reactions, plastid, closed by default: CHLOROPHYLL-A_p; CHLOROPHYLL-B_p.
Boundary reactions, cytosol, both ways: CO2; IRON(II); H2O; oxygen; H+; L-Asparagine; L-glutamine; D-Fructose; L-glutamate; L-ALPHA-ALANINE_c.
Boundary reactions, vacuole, closed by default: CA+2_v; K+_v; Phosphate; Sulfate.
Boundary reactions, mitochondrion, closed by default: NITRIC-OXIDE_m.
Boundary reactions, plastid, enters the system: Photon; STARCH.
Boundary reactions, cytosol, enters the system: D-Fructose; beta;-D-glucose; sucrose.
Boundary reactions, plastid, both ways: STARCH.